Phenylalanine, tyrosine and tryptophan biosynthesis in an organism or community that the file does not name
Subsystem of MEint1953_SEED_model (celawson87/reverseEcology), a genome-scale metabolic model of an organism or community that the file does not name. It holds 14 reactions and 15 genes.
The model file names no subsystems; reactions are grouped by the subsystem or pathway that their identifiers have in BiGG, VMH, KEGG or MetaCyc, so a group may be only a fragment of its pathway.

reaction | equation | compartment | EC | gene rule | PMID
Phosphoenolpyruvate:D-erythrose-4-phosphate | D-Erythrose4-phosphate + H2O + Phosphoenolpyruvate → DAHP + H+ + Phosphate | cytosol_0 | 2.5.1.54 | unknown genes and MEint1953_CDS_2200 | -
2-Dehydro-3-deoxy-D-arabino-heptonate 7-phosphate phosphate-lyase | DAHP → H+ + 5-Dehydroquinate + Phosphate | cytosol_0 | 4.6.1.3 | MEint1953_CDS_730 | -
3-Dehydroquinate hydro-lyase | 5-Dehydroquinate → H2O + 3-Dehydroshikimate | cytosol_0 | 4.2.1.10 | MEint1953_CDS_729 | -
Phosphoenolpyruvate:3-phosphoshikimate | 3-phosphoshikimate + Phosphoenolpyruvate ⇌ 5-O--1-Carboxyvinyl-3-phosphoshikimate + H+ + Phosphate | cytosol_0 | 2.5.1.19 | MEint1953_CDS_2219 or MEint1953_CDS_1761 | -
5-O-(1-Carboxyvinyl)-3-phosphoshikimate phosphate-lyase | 5-O--1-Carboxyvinyl-3-phosphoshikimate → H+ + Phosphate + Chorismate | cytosol_0 | 4.2.3.5 | MEint1953_CDS_732 | -
Chorismate pyruvate-lyase (amino-accepting) | NH3 + Chorismate → H+ + Pyruvate + H2O + Anthranilate | cytosol_0 | 4.1.3.27 | MEint1953_CDS_231 and unknown gene | -
N-(5-Phospho-D-ribosyl)anthranilate:pyrophosphate | Anthranilate + PRPP → N-5-phosphoribosyl-anthranilate + PPi | cytosol_0 | 2.4.2.18 | MEint1953_CDS_527 | -
N-(5-Phospho-beta-D-ribosyl)anthranilate ketol-isomerase | N-5-phosphoribosyl-anthranilate ⇌ 1-(2-carboxyphenylamino)-1-deoxyribulose 5-phosphate | cytosol_0 | 5.3.1.24 | MEint1953_CDS_1541 | -
1-(2-Carboxyphenylamino)-1-deoxy-D-ribulose-5-phosphate | H+ + 1-(2-carboxyphenylamino)-1-deoxyribulose 5-phosphate → Indoleglycerol phosphate + H2O + CO2 | cytosol_0 | 4.1.1.48 | MEint1953_CDS_1543 | -
(1S,2R)-1-C-(indol-3-yl)glycerol 3-phosphate | Indoleglycerol phosphate ⇌ Glyceraldehyde3-phosphate + indol | cytosol_0 | 4.2.1.20 | MEint1953_CDS_1538 and MEint1953_CDS_1539 | -
L-Serine hydro-lyase (adding indoleglycerol-phosphate) | indol + L-Serine → L-Tryptophan + H2O | cytosol_0 | 4.2.1.20 | MEint1953_CDS_1538 and MEint1953_CDS_1539 | -
Chorismate pyruvate-lyase (amino-accepting) | L-Glutamine + Chorismate → H+ + Pyruvate + L-Glutamate + Anthranilate | cytosol_0 | 4.1.3.27 | MEint1953_CDS_231 and unknown gene | -
Chorismate pyruvatemutase | Chorismate → Prephenate | cytosol_0 | 5.4.99.5 | MEint1953_CDS_2221 or MEint1953_CDS_1759 | -
Prephenate hydro-lyase (decarboxylating) | Prephenate + H+ → H2O + CO2 + Phenylpyruvate | cytosol_0 | 4.2.1.91 | MEint1953_CDS_323 | -

Genes: MEint1953_CDS_730, MEint1953_CDS_2200, MEint1953_CDS_1538, MEint1953_CDS_1539, MEint1953_CDS_1543, MEint1953_CDS_729, MEint1953_CDS_323, MEint1953_CDS_231, MEint1953_CDS_732, MEint1953_CDS_2219, MEint1953_CDS_1761, MEint1953_CDS_1541, MEint1953_CDS_2221, MEint1953_CDS_1759, MEint1953_CDS_527